Cardiolipin Biosynthesis CL(20:2(11Z,14Z)/20:2(11Z,14Z)/18:2(9Z,12Z)/18:1(9Z)) (SMP0329656)

Organism: Mus musculus
Category: Metabolite Pathway / Metabolic

Summary:
Cardiolipin (CL) is an important component of the inner mitochondrial membrane where it constitutes about 20% of the total lipid composition. It is essential for the optimal function of numerous enzymes that are involved in mitochondrial energy metabolism (Wikipedia). Cardiolipin biosynthesis occurs mainly in the mitochondria, but there also exists an alternative synthesis route for CDP-diacylglycerol that takes place in the endoplasmic reticulum. This second route may supplement this pathway. All membrane-localized enzymes are coloured dark green in the image. First, dihydroxyacetone phosphate (or glycerone phosphate) from glycolysis is used by the cytosolic enzyme glycerol-3-phosphate dehydrogenase [NAD(+)] to synthesize sn-glycerol 3-phosphate. Second, the mitochondrial outer membrane enzyme glycerol-3-phosphate acyltransferase esterifies an acyl-group to the sn-1 position of sn-glycerol 3-phosphate to form 1-acyl-sn-glycerol 3-phosphate (lysophosphatidic acid or LPA). Third, the enzyme 1-acyl-sn-glycerol-3-phosphate acyltransferase converts LPA into phosphatidic acid (PA or 1,2-diacyl-sn-glycerol 3-phosphate) by esterifying an acyl-group to the sn-2 position of the glycerol backbone. PA is then transferred to the inner mitochondrial membrane to continue cardiolipin synthesis. Fourth, magnesium-dependent phosphatidate cytidylyltransferase catalyzes the conversion of PA into CDP-diacylglycerol. Fifth, CDP-diacylglycerol--glycerol-3-phosphate 3-phosphatidyltransferase synthesizes phosphatidylglycerophosphate (PGP). Sixth, phosphatidylglycerophosphatase and protein-tyrosine phosphatase dephosphorylates PGP to form phosphatidylglycerol (PG). Last, cardiolipin synthase catalyzes the synthesis of cardiolipin by transferring a phosphatidyl group from a second CDP-diacylglycerol to PG. It requires a divalent metal cation cofactor.

References:
PMID 3027100, PMID 3755721, PMID 3015943, PMID 1721057, PMID 16682971, PMID 16141072